Oxidative Phosphorylation in Pimelobacter simplex
Subsystem of KBase model GCF_000785495.1, a genome-scale metabolic model of Pimelobacter simplex. It holds 13 reactions and 21 genes.
The model file names no subsystems; reactions are grouped by the subsystem or pathway that their identifiers have in BiGG, VMH, KEGG or MetaCyc, so a group may be only a fragment of its pathway.

1. hydrogenase (ubiquinone-8: 2 protons), EC 1.18.99.1
   2 H+ [cytosol] + H2 [cytosol] + Ubiquinone-8 [cytosol] → 2 H+ [extracellular space] + Ubiquinol-8 [cytosol]
   Genes: KR76_RS06720 and KR76_RS16215

2. succinate dehyrdogenase
   FADH2 + Ubiquinone-8 → FAD + H+ + Ubiquinol-8  (cytosol)
   Genes: KR76_RS07120 and KR76_RS07115

3. quinone reductase, EC 1.6.5.2, 1.6.5.3
   NADH + H+ + 2-Demethylmenaquinone 8 → NAD + 2-Demethylmenaquinol 8  (cytosol)
   Genes: KR76_RS23070 and KR76_RS26585

4. NADH dehydrogenase (demethylmenaquinone-8 & 2.8 protons), EC 1.6.5.3
   NADH [cytosol] + 3.8 H+ [cytosol] + 2-Demethylmenaquinone 8 [cytosol] ⇌ NAD [cytosol] + 2.8 H+ [extracellular space] + 2-Demethylmenaquinol 8 [cytosol]
   Genes: KR76_RS28700

5. NAD(P) transhydrogenase, EC 1.6.1.1
   NADH [cytosol] + NADP [cytosol] + 2 H+ [extracellular space] ⇌ NAD [cytosol] + NADPH [cytosol] + 2 H+ [cytosol]
   Genes: pntB and KR76_RS24745

6. lactate oxidation, EC 1.1.2.3
   L-Lactate + Ubiquinone-8 → Pyruvate + Ubiquinol-8  (cytosol)
   Genes: mftD and KR76_RS00910

7. formate dehydrogenase (quinone-8: 2 protons), EC 1.2.2.1
   Formate [cytosol] + 3 H+ [cytosol] + Ubiquinone-8 [cytosol] → CO2 [cytosol] + 2 H+ [extracellular space] + Ubiquinol-8 [cytosol]
   Genes: fdh and KR76_RS07145 and KR76_RS07155

8. Nitrate reductase (Ubiquinol-8), EC 1.7.99.4
   2 H+ [cytosol] + Nitrate [cytosol] + Ubiquinol-8 [cytosol] → H2O [cytosol] + 2 H+ [extracellular space] + Nitrite [cytosol] + Ubiquinone-8 [cytosol]
   Genes: KR76_RS01495

9. Nitrate reductase (Menaquinol-8)
   2 H+ [cytosol] + Nitrate [cytosol] + Menaquinol 8 [cytosol] ⇌ H2O [cytosol] + 2 H+ [extracellular space] + Nitrite [cytosol] + Menaquinone 8 [cytosol]
   Genes: KR76_RS01520 or KR76_RS01495

10. NADH dehydrogenase (menaquinone-8 & 0 protons), EC 1.6.5.3
   NADH + H+ + Menaquinone 8 → NAD + Menaquinol 8  (cytosol)
   Genes: KR76_RS23070 and KR76_RS26585

11. cytochrome oxidase bd (menaquinol-8: 2 protons)
   0.5 O2 [cytosol] + 2 H+ [cytosol] + Menaquinol 8 [cytosol] → H2O [cytosol] + 2 H+ [extracellular space] + Menaquinone 8 [cytosol]
   Genes: qcrB or (KR76_RS06720 and KR76_RS16215) or qcrA or (cydB and KR76_RS06725) or KR76_RS07125

12. NADH dehydrogenase (menaquinone-8 & 2 protons), EC 1.6.5.3
   NADH [cytosol] + 3 H+ [cytosol] + Menaquinone 8 [cytosol] → NAD [cytosol] + 2 H+ [extracellular space] + Menaquinol 8 [cytosol]
   Genes: KR76_RS28700

13. L-Lactate dehydrogenase (menaquinone), EC 1.1.2.3
   L-Lactate + Menaquinone 8 → Pyruvate + Menaquinol 8  (cytosol)
   Genes: mftD and KR76_RS00910

Genes: KR76_RS06720, KR76_RS16215, KR76_RS07120, KR76_RS07115, KR76_RS23070, KR76_RS26585, pntB, KR76_RS24745, mftD, KR76_RS00910, KR76_RS28700, fdh, KR76_RS07145, KR76_RS07155, KR76_RS01520, KR76_RS01495, qcrB, qcrA, cydB, KR76_RS06725, KR76_RS07125